Organism: Homo sapiens
Category: Metabolic

## Description
A triglyceride (TG, triacylglycerol, TAG, or triacylglyceride) is an ester derived from glycerol and three fatty acids. Triglycerides are the main constituents of body fat in humans and other animals, as well as vegetable fat. They are also present in the blood to enable the bidirectional transference of adipose fat and blood glucose from the liver, and are a major component of human skin oils. (Wikipedia) De novo biosynthesis of triglycerides is also known as the phosphatidic acid pathway, and it is mainly associated with the liver and adipose tissue. All membrane-localized enzymes are coloured dark green in the image. First, dihydroxyacetone phosphate (or glycerone phosphate) from glycolysis is used by the cytosolic enzyme glycerol-3-phosphate dehydrogenase [NAD(+)] to synthesize sn-glycerol 3-phosphate. Second, the mitochondrial outer membrane enzyme glycerol-3-phosphate acyltransferase esterifies an acyl-group to the sn-1 position of sn-glycerol 3-phosphate to form 1-acyl-sn-glycerol 3-phosphate (lysophosphatidic acid or LPA). The next three steps are localized to the endoplasmic reticulum membrane. The enzyme 1-acyl-sn-glycerol-3-phosphate acyltransferase converts LPA into phosphatidic acid (1,2-diacyl-sn-glycerol 3-phosphate) by esterifying an acyl-group to the sn-2 position of the glycerol backbone. Next, magnesium-dependent phosphatidate phosphatase catalyzes the conversion of phosphatidic acid into diacylglycerol. Last, the enzyme diacylglycerol O-acyltransferase synthesizes triacylglycerol from diacylglycerol and a fatty acyl-CoA.

## Proteins
Glycerol-3-phosphate acyltransferase 1, mitochondrial (GPAM, Q9HCL2); Glycerol-3-phosphate dehydrogenase [NAD(+)], cytoplasmic (GPD1, P21695); 1-acyl-sn-glycerol-3-phosphate acyltransferase alpha (AGPAT1, Q99943); Diacylglycerol O-acyltransferase 1 (DGAT1, O75907); Phosphatidate phosphatase LPIN1 (LPIN1, Q14693)

## Metabolites
Coenzyme A; DG(20:3(8Z,11Z,14Z)/16:0/0:0); Dihomo-gamma-Linolenoyl-CoA; Dihydroxyacetone phosphate; Docosadienoyl-CoA; Glycerol 3-phosphate; Hydrogen Ion; LPA(20:3(8Z,11Z,14Z)/0:0); NAD; NADH; PA(20:3(8Z,11Z,14Z)/16:0); Palmityl-CoA; Phosphate; TG(20:3(8Z,11Z,14Z)/16:0/22:2(13Z,16Z)); Water

## Reactions and transport
1. NADH + Dihydroxyacetone phosphate + Hydrogen Ion => NAD + Glycerol 3-phosphate; enzyme: Glycerol-3-phosphate dehydrogenase [NAD(+)], cytoplasmic (GPD1)
2. Dihomo-gamma-Linolenoyl-CoA + Glycerol 3-phosphate => Coenzyme A + LPA(20:3(8Z,11Z,14Z)/0:0); enzyme: Glycerol-3-phosphate acyltransferase 1, mitochondrial (GPAM)
3. Palmityl-CoA + LPA(20:3(8Z,11Z,14Z)/0:0) => Coenzyme A + PA(20:3(8Z,11Z,14Z)/16:0); enzyme: 1-acyl-sn-glycerol-3-phosphate acyltransferase alpha (AGPAT1)
4. Water + PA(20:3(8Z,11Z,14Z)/16:0) => Phosphate + DG(20:3(8Z,11Z,14Z)/16:0/0:0); enzyme: Phosphatidate phosphatase LPIN1 (LPIN1)
5. Docosadienoyl-CoA + DG(20:3(8Z,11Z,14Z)/16:0/0:0) => Coenzyme A + TG(20:3(8Z,11Z,14Z)/16:0/22:2(13Z,16Z)); enzyme: Diacylglycerol O-acyltransferase 1 (DGAT1)

## Linked pathways
Glycolysis via Dihydroxyacetone phosphate

## References
PMID 18238778, PMID 21873652, PMID 16214399, PMID 8944226, PMID 24549054, PMID 7772607, PMID 14702039, PMID 17974005

Pathway: De Novo Triacylglycerol Biosynthesis TG(20:3(8Z,11Z,14Z)/16:0/22:2(13Z,16Z)) (SMP0034983, PW035885)